Central Metabolism in an organism or community that the file does not name
Subsystem of lane122s000601_bin.2.o (franciscozorrilla/soil_auxo), a genome-scale metabolic model of an organism or community that the file does not name. It holds 3 reactions and 5 genes.
The model file names no subsystems; reactions are grouped by the subsystem or pathway that their identifiers have in BiGG, VMH, KEGG or MetaCyc, so a group may be only a fragment of its pathway.

- 2 H+ [periplasm] + Menaquinone 8 [cytosol] + Succinate [cytosol] → Fumarate [cytosol] + 2 H+ [cytosol] + Menaquinol 8 [cytosol]. Fumarate reductase / succinate dehydrogenase (irreversible) (periplasmic, membrane potential dissipating), encoded by k141_479975_flag_1_multi_3_0000_len_2593_1.
- Flavin adenine dinucleotide oxidized + Glycerol 3-phosphate ⇌ Dihydroxyacetone phosphate + Flavin adenine dinucleotide reduced in the cytosol. Glycerol-3-phosphate dehydrogenase (FAD) (EC 1.1.5.3, 1.1.99.5), encoded by k141_484985_flag_1_multi_3_0000_len_1769_3.
- Myo-Inositol + Nicotinamide adenine dinucleotide → 2-Inosose + H+ + Nicotinamide adenine dinucleotide - reduced in the cytosol. Inositol 2-dehydrogenase (EC 1.1.1.18), encoded by k141_106706_flag_1_multi_4_0000_len_2410_4 or k141_296169_flag_1_multi_4_0000_len_4818_5 or k141_610664_flag_1_multi_3_0000_len_3121_3.